S63_minglc_871_04-11-2021 (andreas-wagner-uzh/community-assembly-2022): Phenylalanine, tyrosine and tryptophan biosynthesis
Organism: an organism or community that the file does not name
6 reactions.
The model file names no subsystems; reactions are grouped by the subsystem or pathway that their identifiers have in BiGG, VMH, KEGG or MetaCyc, so a group may be only a fragment of its pathway.

1. 3-Dehydroshikimate hydro-lyase (R01627)
   3dhsk ⇌ H2O + Protocatechuate  (cytosol)

2. L-arogenate:NAD+ oxidoreductase (R00732)
   NAD + Pretyrosine → NADH + CO2 + H+ + L-Tyrosine  (cytosol)

3. L-Arogenate hydro-lyase (decarboxylating) (R00691)
   Pretyrosine → H2O + CO2 + L-Phenylalanine  (cytosol)

4. L-Aspartate:2-oxoglutarate aminotransferase (R01731)
   L-Aspartate + pphn → Oxaloacetate + Pretyrosine  (cytosol)

5. L-arogenate:2-oxoglutarate aminotransferase (R07276)
   2-Oxoglutarate + Pretyrosine ⇌ L-Glutamate + pphn  (cytosol)

6. L-arogenate:NAD+ oxidoreductase (R00733)
   NADP + Pretyrosine → NADPH + CO2 + H+ + L-Tyrosine  (cytosol)